A KEGG organism pathway
Organism: Bibersteinia trehalosi USDA-ARS-USMARC-188 (Prokaryotes > Bacteria > other Gammaproteobacteria > Bibersteinia)
Projected from a reference pathway through KEGG orthologs, so not all of it need apply to this organism.

Interactions and regulation (reference wiring, genes placed by orthology)
- F542_3080 [ptsI] activates F542_3090 [ptsH] by phosphorylation.
- F542_3090 [ptsH] activates the complex of F542_3070 [crr] + F542_20950 [ptsG], F542_3070 [crr], F542_17430 [scrA], F542_3690 [bglF], the complex of F542_4380 [treB] + F542_3070 [crr], F542_19100 [mtlA], the complex of F542_20210 [manZ]/F542_2870 [manZ] + F542_20220 [manY]/F542_2860 [manY] + F542_20230 [manX]/F542_2850 [manX], the complex of F542_14320 [srlE] + F542_14310 [srlB] + F542_14330 [srlA] and the complex of F542_20260 [ulaB] + F542_20250 [ulaC] by phosphorylation.
- The complex of F542_3070 [crr] + F542_20950 [ptsG] is linked to D-Glucose 6-phosphate (relation type not given).
- The complex of F542_20210 [manZ]/F542_2870 [manZ] + F542_20220 [manY]/F542_2860 [manY] + F542_20230 [manX]/F542_2850 [manX] is linked to D-Mannose 6-phosphate (relation type not given).
- F542_3070 [crr] is linked to Maltose 6'-phosphate/D-Glucose 6-phosphate (relation type not given).
- F542_3690 [bglF] is linked to Arbutin 6-phosphate/Salicin 6-phosphate (relation type not given).
- F542_17430 [scrA] is linked to Sucrose 6-phosphate (relation type not given).
- F542_3070 [crr] is linked to Arbutin 6-phosphate/Salicin 6-phosphate/6-Phospho-beta-D-glucosyl-(1,4)-D-glucose (relation type not given).
- F542_3070 [crr] is linked to N-Acetylmuramic acid 6-phosphate (relation type not given).
- The complex of F542_4380 [treB] + F542_3070 [crr] is linked to alpha,alpha'-Trehalose 6-phosphate (relation type not given).
- The complex of F542_14320 [srlE] + F542_14310 [srlB] + F542_14330 [srlA] is linked to Sorbitol 6-phosphate (relation type not given).
- F542_19100 [mtlA] is linked to D-Mannitol 1-phosphate (relation type not given).
- The complex of F542_20260 [ulaB] + F542_20250 [ulaC] is linked to L-Ascorbate 6-phosphate (relation type not given).
- F542_3080 [ptsI] activates F542_16680 [fruB]/F542_3090 [ptsH] by phosphorylation.
- F542_16680 [fruB]/F542_3090 [ptsH] activates F542_16700 [fruA] by phosphorylation.
- D-Glucose is linked to the complex of F542_3070 [crr] + F542_20950 [ptsG] (relation type not given).
- D-Mannose is linked to the complex of F542_20210 [manZ]/F542_2870 [manZ] + F542_20220 [manY]/F542_2860 [manY] + F542_20230 [manX]/F542_2850 [manX] (relation type not given).
- F542_16690 [fruK] is linked to beta-D-Fructose 1,6-bisphosphate (relation type not given).
- Maltose/D-Glucose is linked to F542_3070 [crr] (relation type not given).
- Sucrose is linked to F542_17430 [scrA] (relation type not given).
- Arbutin/Salicin is linked to F542_3690 [bglF] (relation type not given).
- Arbutin/Salicin/Cellobiose is linked to F542_3070 [crr] (relation type not given).
- Nitrogen is linked to F542_12770 [ptsN] (relation type not given).
- alpha,alpha-Trehalose is linked to the complex of F542_4380 [treB] + F542_3070 [crr] (relation type not given).
- N-Acetylmuramate is linked to F542_3070 [crr] (relation type not given).
- D-Sorbitol is linked to the complex of F542_14320 [srlE] + F542_14310 [srlB] + F542_14330 [srlA] (relation type not given).
- Mannitol is linked to F542_19100 [mtlA] (relation type not given).
- Ascorbate is linked to the complex of F542_20260 [ulaB] + F542_20250 [ulaC] (relation type not given).

Genes
- F542_3080: Phosphoenolpyruvate-protein phosphotransferase [K08483; EC 2.7.3.9]
- F542_3090: Phosphocarrier protein HPr [K02784]
- F542_3070: phosphotransferase [K02777; EC 2.7.1.-]
- F542_20950: Phosphotransferase [K02779; EC 2.7.1.199]
- F542_17430: PTS system sucrose-specific EIIBC component [K02810; EC 2.7.1.211]
- F542_3690: PTS system, beta-glucoside-specific IIABC subunit [K02757; EC 2.7.1.-]
- F542_4380: PtsG protein [K02819; EC 2.7.1.201]
- F542_19100: PTS system mannitol-specific EIICBA component [K02800; EC 2.7.1.197]
- F542_20230: Pts system mannose-specific eiiab component [K02794; EC 2.7.1.191]
- F542_2850: PTS system mannose-specific EIIAB component [K02794; EC 2.7.1.191]
- F542_20220: Mannose permease IIC component [K02795]
- F542_2860: Mannose permease IIC component [K02795]
- F542_20210: Mannose permease iid component [K02796]
- F542_2870: Mannose permease IID component [K02796]
- F542_14310: PTS system glucitol/sorbitol-specific IIA component [K02781; EC 2.7.1.198]
- F542_14320: phosphotransferase [K02782; EC 2.7.1.198]
- F542_14330: Glucitol/sorbitol permease IIC component [K02783]
- F542_20250: PTS system, IIA component [K02821; EC 2.7.1.194]
- F542_20260: Ascorbate-specific permease IIC component ulaA [K02822, K03475; EC 2.7.1.194]
- F542_16680: PTS system, fructose-specific IIA/FPr component [K11183; EC 2.7.1.202]
- F542_16700: FruA protein [K02770; EC 2.7.1.202]
- F542_16690: 1-phosphofructokinase [K00882; EC 2.7.1.56]
- F542_12770: PTS system, nitrogen regulatory IIA-like protein [K02806; EC 2.7.1.-]

Name of this pathway: Phosphotransferase system (PTS) - Bibersteinia trehalosi USDA-ARS-USMARC-188
KEGG pathway btre02060
Class: Environmental Information Processing > Membrane transport

The phosphoenolpyruvate (PEP)-dependent phosphotransferase system (PTS) is a major mechanism used by bacteria for uptake of carbohydrates, particularly hexoses, hexitols, and disaccharides, where the source of energy is from PEP. The PTS consists of two general components, enzyme I (EI) and histidine phosphocarrier protein (HPr), and of membrane-bound sugar specific permeases (enzymes II). Each enzyme II (EII) complex consists of one or two hydrophobic integral membrane domains (domains C and D) and two hydrophilic domains (domains A and B). EII complexes may exist as distinct proteins or as a single multidomain protein. The PTS catalyzes the uptake of carbohydrates and their conversion into their respective phosphoesters during transport. There are four successive phosphoryl transfers in the PTS. Initial autophosphorylation of EI, using PEP as a substrate, is followed by transfer of the phosphoryl group from EI to HPr. EIIA catalyzes the self-phosphoryl transfer from HPr after which the phosphoryl group is transferred to histidine or cysteine residues of EIIB. The sugar is transported through the membrane-bound EIIC and is phosphorylated by the appropriate sugar-specific EIIB.
